One subsystem of SRR9220178.asm1 (Gibbons-Lab/2021_microbiome_course_data), a genome-scale metabolic model of an organism or community that the file does not name: 105 reactions and 90 genes.
The model file names no subsystems; reactions are grouped by the subsystem or pathway that their identifiers have in BiGG, VMH, KEGG or MetaCyc, so a group may be only a fragment of its pathway.

1. S-Propane-1,2-diol facilitated transport
   (S)-Propane-1,2-diol [extracellular space] <-> (S)-Propane-1,2-diol [cytosol]
   Genes: k141_35_85

2. Alpha-amylase (periplasm)
   1,4-alpha-D-glucan -> Maltohexaose  (periplasm)
   Genes: k141_25_16

3. Arbutin 6-phosphate glucohydrolase, EC 3.2.1.86
   Arbutin 6-phosphate + H2O -> D-Glucose 6-phosphate + Hydroquinone  (cytosol)
   Genes: k141_22_247 or k141_39_186 or k141_39_187 or (k141_39_186 and k141_39_187)

4. Phosphoglucomutase, EC 5.4.2.2, 5.4.2.5, 5.4.2.8
   D-Glucose 1-phosphate <-> D-Glucose 6-phosphate  (cytosol)
   Genes: k141_22_6 or k141_39_183 or k141_44_30 or k141_57_43

5. N-acetylmuramate 6-phosphate hydrolase, EC 4.2.1.126
   N-acetylmuramate 6-phosphate + H2O -> N-Acetyl-D-glucosamine 6-phosphate + D-Lactate  (cytosol)
   Genes: k141_22_293

6. N-acetylglucosamine-6-phosphate deacetylase, EC 3.5.1.25
   N-Acetyl-D-glucosamine 6-phosphate + H2O -> Acetate + D-Glucosamine 6-phosphate  (cytosol)
   Genes: k141_59_6

7. Glucosamine-6-phosphate deaminase, EC 3.5.99.6
   D-Glucosamine 6-phosphate + H2O -> D-Fructose 6-phosphate + Ammonium  (cytosol)
   Genes: k141_60_21

8. Allulose 6-phosphate epimerase, EC 5.1.3.-
   Allulose 6-phosphate <-> D-Fructose 6-phosphate  (cytosol)
   Genes: k141_22_104

9. D-fructose 6-phosphate phosphatase
   D-Fructose 6-phosphate + H2O -> D-Fructose + Phosphate  (cytosol)
   Genes: k141_13_78 or k141_48_16

10. Hexokinase (D-fructose:ATP), EC 2.7.1.1, 2.7.1.4
   ATP + D-Fructose -> ADP + D-Fructose 6-phosphate + H+  (cytosol)
   Genes: k141_13_33 or k141_22_161 or k141_22_57 or k141_35_134

11. Mannose-6-phosphate isomerase, EC 5.3.1.8
   D-Mannose 6-phosphate <-> D-Fructose 6-phosphate  (cytosol)
   Genes: k141_22_160

12. Sorbitol-6-phosphate dehydrogenase, EC 1.1.1.140
   NAD+ + D-Sorbitol 6-phosphate <-> D-Fructose 6-phosphate + H+ + NADH  (cytosol)
   Genes: k141_25_158 or k141_38_40

13. N-acetylmannosamine 6-phosphate epimerase, EC 5.1.3.9
   N-Acetyl-D-mannosamine 6-phosphate <-> N-Acetyl-D-glucosamine 6-phosphate  (cytosol)
   Genes: k141_22_241

14. Adenosine hydrolase, EC 3.2.2.1, 3.2.2.7, 3.2.2.8
   Adenosine + H2O -> Adenine + D-Ribose  (cytosol)
   Genes: k141_13_55

15. Ribokinase, EC 2.7.1.15
   ATP + D-Ribose -> ADP + H+ + Alpha-D-Ribose 5-phosphate  (cytosol)
   Genes: k141_19_35 or k141_22_161

16. Phosphopentomutase, EC 5.4.2.2, 5.4.2.7
   Alpha-D-Ribose 1-phosphate <-> Alpha-D-Ribose 5-phosphate  (cytosol)
   Genes: k141_22_6 or k141_38_134 or k141_39_183 or k141_44_30

17. Ribose 5-phosphate phosphatase
   H2O + Alpha-D-Ribose 5-phosphate -> Phosphate + D-Ribose  (cytosol)
   Genes: k141_13_78 or k141_48_16

18. Alcohol dehydrogenase (butanol), EC 1.1.1.-
   Butanol + NAD+ <-> Butanal + H+ + NADH  (cytosol)
   Genes: k141_57_88

19. Aldehyde dehydrogenase (butanal, NAD)
   Butanal + H2O + NAD+ -> Butyrate (n-C4:0) + 2 H+ + NADH  (cytosol)
   Genes: k141_35_97

20. Aldehyde dehydrogenase (phenylacetaldehyde, NAD), EC 1.2.1.39, 1.2.1.5
   H2O + NAD+ + Phenylacetaldehyde <-> 2 H+ + NADH + Phenylacetic acid  (cytosol)
   Genes: k141_35_97

21. Phenylacetate-CoA ligase, EC 6.2.1.30
   ATP + CoA + Phenylacetic acid -> AMP + Phenylacetyl-CoA + Diphosphate  (cytosol)

22. Allose kinase, EC 2.7.1.55
   D-Allose + ATP -> ADP + D-Allose 6-phosphate + H+  (cytosol)

23. Allose 6-phosphate isomerase, EC 5.3.1.6
   D-Allose 6-phosphate <-> Allulose 6-phosphate  (cytosol)
   Genes: k141_39_43

24. Allantoate amidohydrolase, EC 3.5.3.9
   Allantoate + 2 H2O + 2 H+ -> CO2 + 2 Ammonium + (-)-Ureidoglycolate  (cytosol)

25. N-acetyl-D-mannosamine kinase, EC 2.7.1.60
   N-Acetyl-D-mannosamine + ATP -> N-Acetyl-D-mannosamine 6-phosphate + ADP + H+  (cytosol)
   Genes: k141_13_33 or k141_2_85

26. L-fucose isomerase, EC 5.3.1.3
   D Arabinose <-> D-Ribulose  (cytosol)
   Genes: k141_22_107

27. Arginine deiminase, EC 3.5.3.6
   L-Arginine + H2O -> L-Citrulline + Ammonium  (cytosol)
   Genes: k141_2_108

28. L-ascorbate 6-phosphate lactonase, EC 3.1.1.-
   L-ascorbate-6-phosphate + H2O -> 3-keto-L-gulonate-6-phosphate + H+  (cytosol)
   Genes: k141_59_8

29. 3-keto-L-gulonate 6-phosphate decarboxylase, EC 4.1.1.85
   3-keto-L-gulonate-6-phosphate + H+ -> CO2 + L-Xylulose 5-phosphate  (cytosol)
   Genes: k141_59_12

30. L-xylulose 5-phosphate 3-epimerase, EC 5.-.-.-, 5.1.3.22
   L-Xylulose 5-phosphate -> L-Ribulose 5-phosphate  (cytosol)
   Genes: k141_59_13

31. L-ribulose-phosphate 4-epimerase, EC 5.1.3.4
   L-Ribulose 5-phosphate <-> D-Xylulose 5-phosphate  (cytosol)
   Genes: k141_59_14 or k141_9_22

32. 6-phospho-beta-glucosidase
   6-Phospho-beta-D-glucosyl-(1,4)-D-glucose + H2O -> D-Glucose 6-phosphate + D-Glucose  (cytosol)
   Genes: k141_39_186 or k141_39_187 or k141_53_75

33. Cytidine hydrolase, EC 3.2.2.3, 3.2.2.8
   Cytidine + H2O -> Cytosine + D-Ribose  (cytosol)
   Genes: k141_13_55

34. 2,3-diaminopropionate amonnia lyase, EC 4.3.1.15
   2,3-diaminopropionate + H2O + H+ -> 2 Ammonium + Pyruvate  (cytosol)

35. Diacetylchitobiose-6-phosphate hydrolase
   Diacetylchitobiose-6-phosphate + H2O -> N-Acetyl-D-glucosamine 6-phosphate + N-Acetyl-D-glucosamine  (cytosol)
   Genes: k141_39_187

36. Dihydroxyacetone phosphotransferase, EC 2.7.1.121
   Dihydroxyacetone + Phosphoenolpyruvate -> Dihydroxyacetone phosphate + Pyruvate  (cytosol)
   Genes: (k141_57_53 and k141_57_54) or (k141_29_51 and k141_29_52 and k141_57_53 and k141_57_54) or (k141_29_51 and k141_29_52 and k141_57_53 and k141_57_54 and k141_57_55)

37. L-fuculose 1-phosphate aldolase, EC 4.1.2.17
   L-Fuculose 1-phosphate <-> Dihydroxyacetone phosphate + L-Lactaldehyde  (cytosol)
   Genes: k141_22_106

38. Glycerol-3-phosphate dehydrogenase (NADP), EC 1.1.1.94
   Glycerol 3-phosphate + NADP+ <-> Dihydroxyacetone phosphate + H+ + NADPH  (cytosol)
   Genes: k141_13_7 or k141_53_26

39. Rhamnulose-1-phosphate aldolase, EC 4.1.2.19
   L-Rhamnulose 1-phosphate <-> Dihydroxyacetone phosphate + L-Lactaldehyde  (cytosol)
   Genes: k141_22_108

40. Tagatose-bisphosphate aldolase, EC 4.1.2.40
   D-Tagatose 1,6-biphosphate <-> Dihydroxyacetone phosphate + Glyceraldehyde 3-phosphate  (cytosol)
   Genes: k141_13_153 or k141_22_222 or k141_38_117

41. Glyceraldehyde-3-phosphate phosphatase
   Glyceraldehyde 3-phosphate + H2O -> D-Glyceraldehyde + Phosphate  (cytosol)
   Genes: k141_48_16

42. Alcohol dehydrogenase (glycerol), EC 1.1.1.21, 1.1.1.72
   D-Glyceraldehyde + H+ + NADH <-> Glycerol + NAD+  (cytosol)
   Genes: k141_22_330 or k141_57_122 or k141_57_88

43. Glycerol kinase, EC 2.7.1.30
   ATP + Glycerol -> ADP + Glycerol 3-phosphate + H+  (cytosol)
   Genes: k141_35_83 or k141_9_110

44. Glycerol-3-phosphatase, EC 3.1.3.2, 3.1.3.21
   Glycerol 3-phosphate + H2O -> Glycerol + Phosphate  (cytosol)
   Genes: k141_53_2

45. Lactaldehyde dehydrogenase, EC 1.2.1.22
   H2O + L-Lactaldehyde + NAD+ -> 2 H+ + L-Lactate + NADH  (cytosol)
   Genes: k141_35_97

46. Deoxyribokinase, EC 2.7.1.15
   ATP + Deoxyribose -> 2-Deoxy-D-ribose 5-phosphate + ADP + H+  (cytosol)
   Genes: k141_19_35 or k141_22_161

47. Deoxyribose-phosphate aldolase, EC 4.1.2.4
   2-Deoxy-D-ribose 5-phosphate -> Acetaldehyde + Glyceraldehyde 3-phosphate  (cytosol)
   Genes: k141_38_140

48. Aldehyde dehydrogenase (acetaldehyde, NAD), EC 1.2.1.3, 1.2.1.5
   Acetaldehyde + H2O + NAD+ -> Acetate + 2 H+ + NADH  (cytosol)
   Genes: k141_35_97

49. Aldehyde dehydrogenase (acetaldehyde, NADP), EC 1.2.1.-, 1.2.1.4, 1.2.1.5
   Acetaldehyde + H2O + NADP+ -> Acetate + 2 H+ + NADPH  (cytosol)
   Genes: k141_35_97 or k141_5_34

50. Phosphopentomutase 2 (deoxyribose), EC 5.4.2.7
   2-Deoxy-D-ribose 1-phosphate <-> 2-Deoxy-D-ribose 5-phosphate  (cytosol)
   Genes: k141_38_134

51. D-fructose 1-phosphate phosphatase
   D-Fructose 1-phosphate + H2O -> D-Fructose + Phosphate  (cytosol)
   Genes: k141_13_78 or k141_48_16

52. L-fucose isomerase, EC 5.3.1.3
   L-Fucose <-> L-fuculose  (cytosol)
   Genes: k141_22_107

53. L-fuculokinase, EC 2.7.1.51
   ATP + L-fuculose -> ADP + L-Fuculose 1-phosphate + H+  (cytosol)

54. Beta-fructofuranosidase, EC 3.2.1.26
   H2O + Sucrose 6-phosphate -> D-Fructose + D-Glucose 6-phosphate  (cytosol)
   Genes: k141_19_86

55. Fructose-1-phosphate kinase, EC 2.7.1.56
   ATP + D-Fructose 1-phosphate -> ADP + D-Fructose 1,6-bisphosphate + H+  (cytosol)
   Genes: k141_19_35 or k141_22_21 or k141_22_223

56. A-galactosidase (melibiose), EC 3.2.1.22
   H2O + Melibiose -> D-Galactose + D-Glucose  (cytosol)
   Genes: k141_22_43 or k141_25_16

57. Galactokinase, EC 2.7.1.6
   ATP + D-Galactose <-> ADP + Alpha-D-Galactose 1-phosphate + H+  (cytosol)
   Genes: k141_44_51 or k141_57_83

58. Gamma-glutamyl-gamma-aminobutyric acid hydrolase, EC 3.5.1.94
   Gamma-glutamyl-gamma aminobutyric acid + H2O -> 4-Aminobutanoate + L-Glutamate  (cytosol)
   Genes: k141_13_92

59. Gamma glutamyl putrescine synthase, EC 6.3.1.11
   ATP + L-Glutamate + Putrescine -> ADP + Gamma-glutamyl-putrescine + H+ + Phosphate  (cytosol)
   Genes: k141_13_164

60. Gamma glutamyl putrescine oxidase
   Gamma-glutamyl-putrescine + H2O + O2 -> Gamma-glutamyl-gamma-butyraldehyde + Hydrogen peroxide + Ammonium  (cytosol)

61. Galactitol-1-phosphate dehydrogenase, EC 1.1.1.251
   Galactitol 1-phosphate + NAD+ <-> H+ + NADH + D-Tagatose 6-phosphate  (cytosol)
   Genes: k141_19_12

62. Phosphofructokinase, EC 2.7.1.11, 2.7.1.144, 2.7.1.56
   ATP + D-Tagatose 6-phosphate -> ADP + H+ + D-Tagatose 1,6-biphosphate  (cytosol)
   Genes: k141_22_21 or k141_22_223 or k141_29_8

63. 3-hydroxyadipyl-CoA dehydrogenase (NAD+), EC 1.1.1.157, 1.1.1.35
   (3S)-3-Hydroxyadipyl-CoA + NAD+ <-> H+ + NADH + 3-Oxoadipyl-CoA  (cytosol)

64. Hydroxypyruvate reductase (NADH), EC 1.1.1.26, 1.1.1.29, 1.1.1.81
   H+ + Hydroxypyruvate + NADH -> (R)-Glycerate + NAD+  (cytosol)
   Genes: k141_19_13 or k141_62_7 or k141_9_13

65. Tartronate semialdehyde reductase, EC 1.1.1.60
   2-Hydroxy-3-oxopropanoate + H+ + NADH <-> (R)-Glycerate + NAD+  (cytosol)
   Genes: k141_29_48

66. Myo-Inositol:oxygen oxidoreductase, EC 1.13.99.1
   Myo-Inositol + O2 <-> D-Glucuronate + H2O + H+  (cytosol)

67. Glucuronate isomerase (D-glucuronate), EC 5.3.1.12
   D-Glucuronate <-> D-Fructuronate  (cytosol)

68. Mannonate oxidoreductase, EC 1.1.1.57
   D-Mannonate + NAD+ <-> D-Fructuronate + H+ + NADH  (cytosol)

69. B-galactosidase, EC 3.2.1.108, 3.2.1.23
   H2O + Lactose -> D-Galactose + D-Glucose  (cytosol)
   Genes: k141_22_44 or k141_22_55

70. B-galactosidase, EC 3.2.1.108, 3.2.1.23
   H2O + Lactose -> D-Galactose + D-Glucose  (periplasm)
   Genes: k141_22_55

71. 2-O-alpha-mannosyl-6-phosphate-D-glycerate hydrolase, EC 3.2.1.170
   H2O + 2(alpha-D-Mannosyl-6-phosphate)-D-glycerate -> (R)-Glycerate + D-Mannose 6-phosphate  (cytosol)
   Genes: k141_35_133

72. Mannose 6-phosphate phosphatase
   H2O + D-Mannose 6-phosphate -> D-Mannose + Phosphate  (cytosol)
   Genes: k141_13_78 or k141_48_16

73. Hexokinase (D-mannose:ATP), EC 2.7.1.1, 2.7.1.7
   ATP + D-Mannose -> ADP + H+ + D-Mannose 6-phosphate  (cytosol)
   Genes: k141_13_33

74. Phosphomannomutase, EC 5.4.2.8
   D-Mannose 1-phosphate <-> D-Mannose 6-phosphate  (cytosol)
   Genes: k141_22_6 or k141_39_183 or k141_44_30

75. Maltodextrin glucosidase (maltoheptaose), EC 3.2.1.20
   H2O + Maltoheptaose -> D-Glucose + Maltohexaose  (cytosol)
   Genes: k141_25_16 or k141_35_69

76. Maltodextrin glucosidase (maltohexaose), EC 3.2.1.20
   H2O + Maltohexaose -> D-Glucose + Maltopentaose  (cytosol)
   Genes: k141_25_16 or k141_35_69

77. Maltodextrin glucosidase (maltopentaose), EC 3.2.1.20, 3.2.1.74
   H2O + Maltopentaose -> D-Glucose + Maltotetraose  (cytosol)
   Genes: k141_25_16 or k141_35_69

78. Maltodextrin glucosidase (maltotetraose)
   H2O + Maltotetraose -> D-Glucose + Maltotriose  (cytosol)
   Genes: k141_25_16 or k141_35_69

79. Maltodextrin glucosidase (maltotriose), EC 3.2.1.20
   H2O + Maltotriose -> D-Glucose + Maltose  (cytosol)
   Genes: k141_25_16 or k141_35_69

80. Maltose trehalose isomerase, EC 5.4.99.16
   Trehalose <-> Maltose  (cytosol)
   Genes: k141_35_69 or k141_57_15

81. D-mannonate hydrolyase, EC 4.2.1.8
   D-Mannonate -> 2-Dehydro-3-deoxy-D-gluconate + H2O  (cytosol)

82. 2-dehydro-3-deoxygluconokinase, EC 2.7.1.178, 2.7.1.45
   2-Dehydro-3-deoxy-D-gluconate + ATP -> 2-Dehydro-3-deoxy-D-gluconate 6-phosphate + ADP + H+  (cytosol)
   Genes: k141_22_255

83. 2-Oxobutanoate formate lyase, EC 2.3.1.54
   2-Oxobutanoate + CoA -> Formate + Propanoyl-CoA  (cytosol)
   Genes: k141_19_131 or k141_19_132 or (k141_19_131 and k141_19_132)

84. Propanoyl-CoA:NADP+ 2-oxidoreductase, EC 1.3.1.-, 1.3.1.84
   NADP+ + Propanoyl-CoA <-> H+ + NADPH + Propenoyl-CoA  (cytosol)
   Genes: k141_22_330

85. Phosphate acetyltransferase, EC 2.3.1.222, 2.3.1.8
   Phosphate + Propanoyl-CoA -> CoA + Propanoyl phosphate  (cytosol)
   Genes: k141_22_312

86. Propionate kinase, EC 2.7.2.15
   ADP + Propanoyl phosphate <-> ATP + Propionate (n-C3:0)  (cytosol)
   Genes: k141_58_3

87. Propanoyl-CoA: succinate CoA-transferase, EC 2.8.3.1
   Propanoyl-CoA + Succinate -> Propionate (n-C3:0) + Succinyl-CoA  (cytosol)

88. Phosphoglycolate phosphatase, EC 3.1.3.18
   2-Phosphoglycolate + H2O -> Glycolate + Phosphate  (cytosol)
   Genes: k141_48_16 or k141_53_2 or k141_57_43

89. Glycolate oxidase
   Glycolate + Ubiquinone-8 -> Glyoxylate + Ubiquinol-8  (cytosol)
   Genes: k141_13_107

90. Glycolate oxidase
   Glycolate + Menaquinone 8 -> Glyoxylate + Menaquinol 8  (cytosol)
   Genes: k141_13_107

91. Glycolate oxidase
   2-Demethylmenaquinone 8 + Glycolate -> 2-Demethylmenaquinol 8 + Glyoxylate  (cytosol)
   Genes: k141_13_107

92. Propane-1,2-diol:NADP+ 1-oxidoreductase, EC 1.1.1
   H+ + D-Lactaldehyde + NADPH -> (R)-Propane-1,2-diol + NADP+  (cytosol)
   Genes: k141_19_53 or k141_2_122

93. L-rhamnose isomerase, EC 5.3.1.14
   L-Rhamnose <-> L-Rhamnulose  (cytosol)

94. Rhamnulokinase, EC 2.7.1.5
   ATP + L-Rhamnulose -> ADP + H+ + L-Rhamnulose 1-phosphate  (cytosol)
   Genes: k141_22_108

95. Ribulose-5-Phosphate Phosphatase
   H2O + D-Ribulose 5-phosphate -> Phosphate + D-Ribulose  (cytosol)
   Genes: k141_48_16

96. Sucrose hydrolyzing enzyme, EC 2.4.1.10, 2.4.1.4, 2.4.1.9, 3.2.1.10, 3.2.1.20, 3.2.1.26, 3.2.1.48
   H2O + Sucrose -> D-Fructose + D-Glucose  (cytosol)
   Genes: k141_19_86 or k141_25_60 or k141_35_69

97. Trehalose-6-phosphate hydrolase, EC 3.2.1.122, 3.2.1.93
   H2O + Alpha,alpha'-Trehalose 6-phosphate -> D-Glucose 6-phosphate + D-Glucose  (cytosol)
   Genes: k141_35_69 or k141_57_15

98. UDP-N-acetyl-D-glucosamine pyrophosphohydrolase (periplasm), EC 3.6.1.45
   H2O + UDP-N-acetyl-D-glucosamine -> N-Acetyl-D-glucosamine 1-phosphate + 2 H+ + UMP  (periplasm)
   Genes: k141_22_267

99. N-acetyl-D-glucosamine 1-phosphatase (periplasm), EC 3.1.3.10
   N-Acetyl-D-glucosamine 1-phosphate + H2O -> N-Acetyl-D-glucosamine + Phosphate  (periplasm)

100. UDPglucose 4-epimerase, EC 5.1.3.2
   UDPglucose <-> UDPgalactose  (cytosol)
   Genes: k141_2_91 or k141_39_166 or k141_62_16

101. Uridine hydrolase, EC 3.2.2.3
   H2O + Uridine -> D-Ribose + Uracil  (cytosol)
   Genes: k141_13_55

102. Xylulokinase, EC 2.7.1.17
   ATP + D-Xylulose -> ADP + H+ + D-Xylulose 5-phosphate  (cytosol)
   Genes: k141_9_110

103. 5-dehydro-D-gluconate reductase, EC 1.1.1.69
   5-Dehydro-D-gluconate + H+ + NADPH -> D-Gluconate + NADP+  (cytosol)
   Genes: k141_2_133

104. 5-keto-D-gluconate 5-reductase
   D-Gluconate + NAD+ <-> 5-Dehydro-D-gluconate + H+ + NADH  (cytosol)
   Genes: k141_2_133

105. Gluconokinase, EC 2.7.1.12
   ATP + D-Gluconate -> 6-Phospho-D-gluconate + ADP + H+  (cytosol)
   Genes: k141_9_110

Genes: k141_35_85, k141_2_133, k141_25_16, k141_22_247, k141_39_186, k141_39_187, k141_22_293, k141_13_55, k141_59_6, k141_22_330, k141_57_122, k141_57_88, k141_35_97, k141_5_34, k141_39_43, k141_22_104, k141_22_241, k141_13_33, k141_2_85, k141_22_107, k141_2_108, k141_59_8, k141_53_75, k141_22_255, k141_57_53, k141_57_54, k141_29_51, k141_29_52, k141_57_55, k141_19_35, k141_22_161, k141_38_140, k141_13_78, k141_48_16, k141_22_106, k141_19_86, k141_22_21, k141_22_223, k141_13_7, k141_53_26, k141_53_2, k141_60_21, k141_44_51, k141_57_83, k141_22_43, k141_13_92, k141_13_164, k141_19_12, k141_13_107, k141_35_83, k141_9_110, k141_22_57, k141_35_134, k141_19_13, k141_62_7, k141_9_13, k141_59_12, k141_22_44, k141_22_55, k141_22_160, k141_35_133, k141_35_69, k141_57_15, k141_19_131, k141_19_132, k141_29_8, k141_57_43, k141_22_6, k141_39_183, k141_44_30, k141_58_3, k141_19_53, k141_2_122, k141_38_134, k141_22_312, k141_59_14, k141_9_22, k141_22_108, k141_25_158, k141_38_40, k141_25_60, k141_13_153, k141_22_222, k141_38_117, k141_29_48, k141_22_267, k141_2_91, k141_39_166, k141_62_16, k141_59_13

Subsystem: Alternate Carbon Metabolism